1217648.3 (emmamglass/ProbioticsAndWomensHealth): Glycine, serine and threonine metabolism
Organism: Acinetobacter beijerinckii CIP 110307
26 reactions and 33 genes.
The model file names no subsystems; reactions are grouped by the subsystem or pathway that their identifiers have in BiGG, VMH, KEGG or MetaCyc, so a group may be only a fragment of its pathway.
The model names genes by KEGG entries, such as ajn:BVL33_05140. These are probably homologs, not this organism's own genes.

reaction | equation | compartment | EC | gene rule | PMID
rxn27728_c: Betaine-Aldehyde Dehydrogenase | Betaine aldehyde + H2O + NAD <-> BET + NADH + 2 H+ | cytosol | 1.2.1.8 | ajn:BVL33_05140 or ahl:AHTJS_05515 or snj:A7E77_00810 | -
rxn33145_c: P-Cumic Alcohol:Nadp+ Oxidoreductase | H2O + NADP + Betaine aldehyde <-> NADPH + 2 H+ + BET | cytosol | 1.2.1.8 | ajn:BVL33_05140 or ahl:AHTJS_05515 or snj:A7E77_00810 | -
rxn16641_c: R09800 | Ectoine + H2O <-> (2S)-2-acetamido-4-aminobutanoate | cytosol | 3.5.4.44 | bco:Bcell_3360 or kma:B9H00_03900 | -
rxn06600_c: S-Aminomethyldihydrolipoylprotein:(6S)-Tetrahydrofolate Aminomethyltransferase (Ammonia-Forming) | S-Aminomethyldihydrolipoylprotein + Tetrahydrofolate <-> 5-10-Methylenetetrahydrofolate + Dihydrolipolprotein + NH3 | cytosol | 2.1.2.10 | lne:FZC33_26180 | -
rxn38130_c: 5,10-Methylenetetrahydrofolate:glycine hydroxymethyltransferase | L-Serine + Tetrahydrofolate <-> H2O + Glycine + 5-10-Methylenetetrahydrofolate | cytosol | 2.1.2.1 | rgl:CS053_14505 or aji:C0Z10_10315 or ahl:AHTJS_09510 | -
rxn30386_c: dihydrolipoylprotein:NAD+ oxidoreductase | NAD + Dihydrolipolprotein <-> Lipoylprotein + NADH + H+ | cytosol | 1.8.1.4 | ads:FPL17_18855 or chrz:CO230_06695 | -
rxn38153_c: ATP:L-homoserine O-phosphotransferase | ATP + L-Homoserine -> ADP + H+ + O-Phospho-L-homoserine | cytosol | 2.7.1.39 | ajn:BVL33_02500 or ads:FPL17_18370 | -
rxn31088_c: O-Phospho-L-homoserine phospho-lyase (adding water) | O-Phospho-L-homoserine + H2O -> L-Threonine + Phosphate | cytosol | 4.2.3.1, 4.2.99.2 | ahl:AHTJS_15290 | -
rxn30143_c: L-serine dehydratase | L-Threonine -> NH3 + 2-Oxobutyrate | cytosol | 4.3.1.19 | ajn:BVL33_10230 | -
rxn27724_c: Aspartate Kinase | ATP + L-Aspartate <-> 4-Phospho-L-aspartate + ADP | cytosol | 2.7.2.4 | ads:FPL17_07865 | -
rxn33374_c: Aspartate-Semialdehyde Dehydrogenase | NADPH + H+ + 4-Phospho-L-aspartate <-> NADP + Phosphate + L-Aspartate4-semialdehyde | cytosol | 1.2.1.11 | kci:CKCE_0405 or ajn:BVL33_15240 | -
rxn27933_c: Homoserine Dehydrogenase | NAD + L-Homoserine <-> L-Aspartate4-semialdehyde + NADH + H+ | cytosol | 1.1.1.3 | ajn:BVL33_16190 | -
rxn27932_c: Homoserine Dehydrogenase | NADP + L-Homoserine <-> NADPH + H+ + L-Aspartate4-semialdehyde | cytosol | 1.1.1.3 | ajn:BVL33_16190 | -
rxn04786_c: L-2,4-diaminobutyrate:2-oxoglutarate 4-aminotransferase | L-Glutamate + L-Aspartate4-semialdehyde <-> 2-Oxoglutarate + L-2,4-Diaminobutyrate | cytosol | 2.6.1.-, 2.6.1.76 | ajn:BVL33_12900 | -
rxn20630_c: 3Php Transaminase | 2-Oxoglutarate + phosphoserine <-> 3-Phosphonooxypyruvate + L-Glutamate | cytosol | 2.6.1.52 | ads:FPL17_08440 | -
rxn31801_c: Phosphoglycerate Dehydrogenase | NAD + 3-Phosphoglycerate <-> NADH + H+ + 3-Phosphonooxypyruvate | cytosol | 1.1.1.95 | ajn:BVL33_03035 | -
rxn07465_c: L-2,4-diaminobutanoate carboxy-lyase | L-2,4-Diaminobutyrate + H+ -> 1,3-Propanediamine + CO2 | cytosol | 4.1.1.86 | ads:FPL17_00780 | -
rxn30983_c: L-O-Phosphoserine phosphohydrolase | phosphoserine + H2O -> Phosphate + L-Serine | cytosol | 3.1.3.3 | ajn:BVL33_01795 or ads:FPL17_18370 | -
rxn33994_c: Tryptophan Synthase | L-Serine + Indoleglycerol phosphate <-> H2O + L-Tryptophan + Glyceraldehyde3-phosphate | cytosol | 4.2.1.20 | ahl:AHTJS_03080 or ajn:BVL33_09575 or ajn:BVL33_14505 | -
rxn32961_c: L-Serine Ammonia-Lyase | L-Serine -> NH3 + Pyruvate | cytosol | 4.2.1.13, 4.3.1.17, 4.3.1.19 | ajn:BVL33_10230 or ajn:BVL33_11890 | -
rxn06044_c: Cdp-Diacylglycerol:L-Serine 3-Phosphatidyltransferase | L-Serine + CDP-diacylglycerol <-> CMP + H+ + ps_BS | cytosol | 2.7.8.8 | ads:FPL17_11760 | -
rxn33386_c: Aminoacetone:Oxygen Oxidoreductase(Deaminating) | Aminoacetone + H2O + O2 -> NH3 + H2O2 + 2-Oxopropanal | cytosol | 1.4.3.21, 1.4.3.4 | tom:BWR18_15485 | -
rxn38885_c: D-Glycerate Dehydrogenase | NADP + Glycerate <-> Hydroxypyruvate + NADPH + H+ | cytosol | 1.1.1.79, 1.1.1.81 | ads:FPL17_01735 | -
rxn27943_c: D-Glycerate Dehydrogenase | NAD + Glycerate <-> NADH + H+ + Hydroxypyruvate | cytosol | 1.1.1.26, 1.1.1.29, 1.1.1.81 | ads:FPL17_01735 | -
rxn32727_c: D-Serine Ammonia-Lyase | D-Serine -> NH3 + Pyruvate | cytosol | 4.3.1.18 | ajn:BVL33_09155 | -
rxn01142_c: Creatine amidinohydrolase | Creatine + H2O -> Sarcosine + Urea | cytosol | 3.5.3.3 | djj:COP05_06865 | -

Genes: ahl:AHTJS_15290, ajn:BVL33_05140, ahl:AHTJS_05515, snj:A7E77_00810, bco:Bcell_3360, kma:B9H00_03900, ahl:AHTJS_03080, ajn:BVL33_09575, ajn:BVL33_14505, lne:FZC33_26180, rgl:CS053_14505, aji:C0Z10_10315, ahl:AHTJS_09510, ads:FPL17_18855, chrz:CO230_06695, ajn:BVL33_02500, ads:FPL17_18370, ads:FPL17_00780, ads:FPL17_07865, ajn:BVL33_01795, ajn:BVL33_16190, ajn:BVL33_12900, ajn:BVL33_10230, ajn:BVL33_11890, tom:BWR18_15485, ads:FPL17_08440, kci:CKCE_0405, ajn:BVL33_15240, ads:FPL17_01735, ajn:BVL33_09155, djj:COP05_06865, ads:FPL17_11760, ajn:BVL33_03035